alpha-Linolenic acid metabolism in Staphylococcus aureus Bmb9393
Subsystem of 1321369.3 (emmamglass/PATHGENN), a genome-scale metabolic model of Staphylococcus aureus Bmb9393. It holds 3 reactions and 1 gene.
The model file names no subsystems; reactions are grouped by the subsystem or pathway that their identifiers have in BiGG, VMH, KEGG or MetaCyc, so a group may be only a fragment of its pathway.
Gene identifiers with a prefix, such as sar:SAR0223, appear to be sequence matches in KEGG and can belong to other species.

1. rxn07689, EC 2.3.1.16
   (+)-7-Isojasmonic acid CoA + Acetyl-CoA ⇌ 3-Oxo-OPC4-CoA + CoA  (cytosol)
   Genes: sar:SAR0223

2. rxn07681, EC 2.3.1.16
   OPC6-CoA + Acetyl-CoA ⇌ 3-Oxo-OPC8-CoA + CoA  (cytosol)
   Genes: sar:SAR0223

3. rxn07685, EC 2.3.1.16
   OPC4-CoA + Acetyl-CoA ⇌ 3-Oxo-OPC6-CoA + CoA  (cytosol)
   Genes: sar:SAR0223